One subsystem of SRR9222173.asm1 (Gibbons-Lab/2021_microbiome_course_data), a genome-scale metabolic model of an organism or community that the file does not name: 6 reactions and 6 genes.
The model file names no subsystems; reactions are grouped by the subsystem or pathway that their identifiers have in BiGG, VMH, KEGG or MetaCyc, so a group may be only a fragment of its pathway.

- DAMP + DATP ⇌ 2 DADP in the cytosol. Adenylate kinase (d form), encoded by k141_77_498.
- H2O + 3'-Phosphoadenylyl sulfate → Adenosine 5'-phosphosulfate + Phosphate in the cytosol. 3'-Phospho-5'-adenylyl sulfate 3'-phosphohydrolase (EC 3.1.3.7), encoded by k141_82_106.
- CMP + CTP ⇌ 2 CDP in the cytosol. Adenylate kinase, encoded by k141_77_498.
- CTP + DCMP ⇌ CDP + DCDP in the cytosol. Adenylate kinase, encoded by k141_77_498.
- DUDP + H2O → DUMP + H+ + Phosphate in the cytosol. Nucleoside-diphosphatase (dUDP) (EC 3.6.1.23), encoded by k141_72_190.
- ATP + H+ + Sulfate → Adenosine 5'-phosphosulfate + Diphosphate in the cytosol. Sulfate adenylyltransferase (EC 2.7.7.4), encoded by k141_82_108 or (k141_82_109 and k141_82_110).

Genes: k141_77_498, k141_82_106, k141_72_190, k141_82_108, k141_82_109, k141_82_110

Subsystem: Nucleotides